One subsystem of 553190.4 (emmamglass/PATHGENN), a genome-scale metabolic model of Gardnerella vaginalis 409-05: 12 reactions and 16 genes.
The model file names no subsystems; reactions are grouped by the subsystem or pathway that their identifiers have in BiGG, VMH, KEGG or MetaCyc, so a group may be only a fragment of its pathway.
The model names genes by KEGG entries, such as gva:HMPREF0424_0465. These are probably homologs, not this organism's own genes.

1. Aspartate Racemase, EC 5.1.1.13
   L-Aspartate ⇌ D-Aspartate  (cytosol)
   Genes: gva:HMPREF0424_0465

2. ARGSS, EC 6.3.4.5
   Citrulline + ATP + L-Aspartate → PPi + AMP + 2 H+ + L-Argininosuccinate  (cytosol)
   Genes: gva:HMPREF0424_0674

3. 2-(Nomega-L-arginino)succinate arginine-lyase (fumarate-forming), EC 4.3.2.1
   L-Argininosuccinate ⇌ L-Arginine + Fumarate  (cytosol)
   Genes: cbol:CGC65_22565 or gva:HMPREF0424_0675

4. (S)-1-Pyrroline-5-Carboxylate:Nad+ Oxidoreductase, EC 1.5.1.12
   1-Pyrroline-5-carboxylate + 2 H2O + NAD → NADH + L-Glutamate + H+  (cytosol)

5. Glutamate-Ammonia Ligase, EC 6.3.1.2
   ATP + NH3 + L-Glutamate → ADP + Phosphate + L-Glutamine + H+  (cytosol)
   Genes: gva:HMPREF0424_1140 or gva:HMPREF0424_1112

6. GLUN, EC 3.5.1.2, 3.5.1.38, 6.3.5.4
   H2O + L-Glutamine → NH3 + L-Glutamate  (cytosol)
   Genes: haxi:HAALTHF_04080n or gva:HMPREF0424_0917 or gva:HMPREF0424_0918

7. ALT, EC 2.6.1.2
   2-Oxoglutarate + L-Alanine ⇌ Pyruvate + L-Glutamate  (cytosol)
   Genes: gva:HMPREF0424_1311 or gva:HMPREF0424_0819

8. Glucosamine--Fructose-6-Phosphate Aminotransferase (Isomerizing), EC 2.6.1.16
   L-Glutamine + D-fructose-6-phosphate ⇌ D-Glucosamine phosphate + L-Glutamate  (cytosol)
   Genes: gva:HMPREF0424_1065

9. 2-oxoglutarate-glutamate aminotransferase, EC 2.6.1.1
   2-Oxoglutarate + L-Aspartate ⇌ L-Glutamate + Oxaloacetate  (cytosol)
   Genes: gva:HMPREF0424_1220

10. GOGAT, EC 1.4.1.13
   NADP + 2 L-Glutamate ⇌ NADPH + 2-Oxoglutarate + L-Glutamine + H+  (cytosol)
   Genes: mcg:GL4_3123 or dms:E8L03_11935

11. Glutamate Dehydrogenase 2, EC 1.4.1.3, 1.4.1.4
   H2O + NADP + L-Glutamate ⇌ NADPH + NH3 + 2-Oxoglutarate + H+  (cytosol)
   Genes: mcg:GL4_3123 or dms:E8L03_11935

12. AS, EC 6.3.5.4
   H2O + ATP + L-Aspartate + L-Glutamine → L-Asparagine + PPi + AMP + L-Glutamate + 2 H+  (cytosol)
   Genes: gva:HMPREF0424_0474

Genes: gva:HMPREF0424_1140, gva:HMPREF0424_1112, gva:HMPREF0424_1311, gva:HMPREF0424_0819, haxi:HAALTHF_04080n, gva:HMPREF0424_0917, gva:HMPREF0424_0918, gva:HMPREF0424_1065, cbol:CGC65_22565, gva:HMPREF0424_0675, gva:HMPREF0424_1220, gva:HMPREF0424_0465, gva:HMPREF0424_0674, mcg:GL4_3123, dms:E8L03_11935, gva:HMPREF0424_0474

Subsystem: Alanine, aspartate and glutamate metabolism